One subsystem of Lactobacillus johnsonii strain 117a (Tjmoutinho/Lactobacillus), a genome-scale metabolic model of Lactobacillus johnsonii: 4 reactions and 4 genes.
The model file names no subsystems; reactions are grouped by the subsystem or pathway that their identifiers have in BiGG, VMH, KEGG or MetaCyc, so a group may be only a fragment of its pathway.

1. rxn04779, EC 3.5.4.-
   H2O + H+ + Cyromazine ⇌ NH3 + N-Cyclopropylammeline  (cytosol)
   Genes: 33959_._336_._peg_._1142 or 33959_._336_._peg_._183

2. rxn04780, EC 3.5.4.-
   H2O + H+ + N-Cyclopropylammeline ⇌ NH3 + N-Cyclopropylammelide  (cytosol)
   Genes: 33959_._336_._peg_._1142 or 33959_._336_._peg_._183

3. rxn04781, EC 3.5.4.-
   H2O + H+ + N-Cyclopropylammelide ⇌ Cyanuric acid + Cyclopropylamine  (cytosol)
   Genes: 33959_._336_._peg_._1142 or 33959_._336_._peg_._183

4. biuret amidohydrolase, EC 3.5.1.84
   H2O + Biuret ⇌ NH3 + Allophanate  (cytosol)
   Genes: 33959_._336_._peg_._1586 or 33959_._336_._peg_._275

Genes: 33959_._336_._peg_._1142, 33959_._336_._peg_._183, 33959_._336_._peg_._1586, 33959_._336_._peg_._275

Subsystem: Atrazine degradation